2-Oxocarboxylic acid metabolism - Streptomyces stoeckheimensis
KEGG pathway ssto01210
Organism: Streptomyces stoeckheimensis (Prokaryotes > Bacteria > Actinomycetota > Streptomyces)
Projected from a reference pathway through KEGG orthologs, so not all of it need apply to this organism.
Only part of this genome's gene assignments is listed here.
Class: Pathway map

[Valine/isoleucine biosynthesis, pyruvate => valine / 2-oxobutanoate => isoleucine (module M00019, complete in this genome)]
1. Pyruvate => (S)-2-Acetolactate. (S)-2-Acetolactate + CO2 <=> 2 Pyruvate (R00226, EC 2.2.1.6). Catalysed by acetolactate synthase I/III small subunit: ilvN (ACE1OC_12580).
2. (S)-2-Acetolactate <=> 3-Hydroxy-3-methyl-2-oxobutanoic acid (R05071, EC 1.1.1.86). Catalysed by ketol-acid reductoisomerase: ilvC (ACE1OC_12575).
3. 3-Hydroxy-3-methyl-2-oxobutanoic acid => (R)-2,3-Dihydroxy-3-methylbutanoate. (R)-2,3-Dihydroxy-3-methylbutanoate + NADP+ <=> 3-Hydroxy-3-methyl-2-oxobutanoic acid + NADPH + H+ (R04440, EC 1.1.1.86). Catalysed by ketol-acid reductoisomerase: ilvC.
  Alternative to steps 2-3: (S)-2-Acetolactate => (R)-2,3-Dihydroxy-3-methylbutanoate. (R)-2,3-Dihydroxy-3-methylbutanoate + NADP+ <=> (S)-2-Acetolactate + NADPH + H+ (R04439, EC 1.1.1.86). Catalysed by ketol-acid reductoisomerase: ilvC.
4. (R)-2,3-Dihydroxy-3-methylbutanoate => 3-Methyl-2-oxobutanoic acid. (R)-2,3-Dihydroxy-3-methylbutanoate <=> 3-Methyl-2-oxobutanoic acid + H2O (R04441, EC 4.2.1.9). Catalysed by dihydroxy-acid dehydratase: ilvD (ACE1OC_17990).
5. 3-Methyl-2-oxobutanoic acid <=> L-Valine. Reaction R01214.
6. New starting compound: 2-Oxobutanoate => (S)-2-Aceto-2-hydroxybutanoate. Pyruvate + 2-Oxobutanoate <=> (S)-2-Aceto-2-hydroxybutanoate + CO2 (R08648, EC 2.2.1.6). Catalysed by acetolactate synthase I/III small subunit: ilvN.
7. (S)-2-Aceto-2-hydroxybutanoate <=> (R)-3-Hydroxy-3-methyl-2-oxopentanoate (R05069, EC 1.1.1.86). Catalysed by ketol-acid reductoisomerase: ilvC.
8. (R)-3-Hydroxy-3-methyl-2-oxopentanoate => (R)-2,3-Dihydroxy-3-methylpentanoate. (R)-2,3-Dihydroxy-3-methylpentanoate + NADP+ <=> (R)-3-Hydroxy-3-methyl-2-oxopentanoate + NADPH + H+ (R05068, EC 1.1.1.86). Catalysed by ketol-acid reductoisomerase: ilvC.
9. (R)-2,3-Dihydroxy-3-methylpentanoate => (S)-3-Methyl-2-oxopentanoic acid. (R)-2,3-Dihydroxy-3-methylpentanoate <=> (S)-3-Methyl-2-oxopentanoic acid + H2O (R05070, EC 4.2.1.9). Catalysed by dihydroxy-acid dehydratase: ilvD.
10. (S)-3-Methyl-2-oxopentanoic acid <=> L-Isoleucine. Reaction R02199.

[Citrate cycle, first carbon oxidation, oxaloacetate => 2-oxoglutarate (module M00010, complete in this genome)]
1. Oxaloacetate + Acetyl-CoA => Citrate. Reaction R00351.
2. Citrate => Isocitrate. Citrate <=> cis-Aconitate + H2O (R01325, EC 4.2.1.3). Catalysed by aconitate hydratase A / 2-methylisocitrate dehydratase: acnA (ACE1OC_10180). Then: Isocitrate <=> cis-Aconitate + H2O (R01900, EC 4.2.1.3). Catalysed by aconitate hydratase A / 2-methylisocitrate dehydratase: acnA. Alternatively: Citrate <=> Isocitrate (R01324, EC 4.2.1.3). Catalysed by aconitate hydratase A / 2-methylisocitrate dehydratase: acnA.
3. Isocitrate => 2-Oxoglutarate. Reaction R01899 then R00268 or R00267 or R00709.

[Leucine biosynthesis, 2-oxoisovalerate => 2-oxoisocaproate (module M00432, complete in this genome)]
1. 3-Methyl-2-oxobutanoic acid + Acetyl-CoA => alpha-Isopropylmalate. Reaction R01213.
2. alpha-Isopropylmalate => (2R,3S)-3-Isopropylmalate. alpha-Isopropylmalate <=> 2-Isopropylmaleate + H2O (R03968, EC 4.2.1.33). Catalysed by 3-isopropylmalate/(R)-2-methylmalate dehydratase large subunit: leuC (ACE1OC_12345), leuC (ACE1OC_19440); 3-isopropylmalate/(R)-2-methylmalate dehydratase small subunit: leuD (ACE1OC_12340), leuD (ACE1OC_19435). Then: (2R,3S)-3-Isopropylmalate <=> 2-Isopropylmaleate + H2O (R04001, EC 4.2.1.33). Catalysed by 3-isopropylmalate/(R)-2-methylmalate dehydratase large subunit: leuC; 3-isopropylmalate/(R)-2-methylmalate dehydratase small subunit: leuD.
3. (2R,3S)-3-Isopropylmalate => 4-Methyl-2-oxopentanoate. Reaction R04426 then R01652.

[Further reactions]
  N-Acetyl-L-glutamate => N-Acetyl-L-glutamate 5-phosphate. ATP + N-Acetyl-L-glutamate <=> ADP + N-Acetyl-L-glutamate 5-phosphate (R02649, EC 2.7.2.8). Catalysed by acetylglutamate kinase: argB (ACE1OC_10585), argB (ACE1OC_32420).
  N-Acetyl-L-glutamate 5-phosphate => N-Acetyl-L-glutamate 5-semialdehyde. N-Acetyl-L-glutamate 5-semialdehyde + Orthophosphate + NADP+ <=> N-Acetyl-L-glutamate 5-phosphate + NADPH + H+ (R03443, EC 1.2.1.38). Catalysed by N-acetyl-gamma-glutamyl-phosphate reductase: argC (ACE1OC_10595), argC (ACE1OC_32410).
  (R)-2-Methylmalate => 2-Methylmaleate. (R)-2-Methylmalate <=> 2-Methylmaleate + H2O (R03896, EC 4.2.1.35). Catalysed by 3-isopropylmalate/(R)-2-methylmalate dehydratase large subunit: leuC; 3-isopropylmalate/(R)-2-methylmalate dehydratase small subunit: leuD.
  2-Methylmaleate => D-erythro-3-Methylmalate. 2-Methylmaleate + H2O <=> D-erythro-3-Methylmalate (R03898, EC 4.2.1.35). Catalysed by 3-isopropylmalate/(R)-2-methylmalate dehydratase large subunit: leuC; 3-isopropylmalate/(R)-2-methylmalate dehydratase small subunit: leuD.
  4-Phospho-L-aspartate => L-Aspartate 4-semialdehyde. L-Aspartate 4-semialdehyde + Orthophosphate + NADP+ <=> 4-Phospho-L-aspartate + NADPH + H+ (R02291, EC 1.2.1.11). Catalysed by aspartate-semialdehyde dehydrogenase: ACE1OC_18935.
  2-Oxoglutarate <=> L-Glutamate. L-Alanine + 2-Oxoglutarate <=> Pyruvate + L-Glutamate (R00258, EC 2.6.1.2). Catalysed by alanine-synthesizing transaminase: ACE1OC_15450, ACE1OC_37185.
  Links 2-Oxoglutarate + L-Phenylalanine and L-Glutamate + Phenylpyruvate. L-Phenylalanine + 2-Oxoglutarate <=> Phenylpyruvate + L-Glutamate (R00694, EC 2.6.1.1). Catalysed by aspartate aminotransferase: ACE1OC_03705, ACE1OC_16930.
  Links 2-Oxoglutarate + L-Tyrosine and L-Glutamate + 3-(4-Hydroxyphenyl)pyruvate. L-Tyrosine + 2-Oxoglutarate <=> 3-(4-Hydroxyphenyl)pyruvate + L-Glutamate (R00734, EC 2.6.1.1). Catalysed by aspartate aminotransferase: ACE1OC_03705, ACE1OC_16930.
  2-Oxoglutarate => Succinyl-CoA. 2-Oxoglutarate + CoA + NAD+ <=> Succinyl-CoA + CO2 + NADH + H+ (R08549, EC 1.2.1.105). Catalysed by dihydrolipoyl dehydrogenase: lpdA (ACE1OC_29075), lpdA (ACE1OC_37190).
  2-Oxoadipate => Glutaryl-CoA. 2-Oxoadipate + CoA + NAD+ <=> Glutaryl-CoA + CO2 + NADH + H+ (R01933, EC 1.2.1.-). Catalysed by dihydrolipoyl dehydrogenase: lpdA.
  Pyruvate => Acetyl-CoA. Pyruvate + CoA + NAD+ <=> Acetyl-CoA + CO2 + NADH + H+ (R00209, EC 1.2.1.104). Catalysed by pyruvate dehydrogenase E1 component: aceE (ACE1OC_27970), aceE (ACE1OC_29060); dihydrolipoyl dehydrogenase: lpdA; pyruvate dehydrogenase E2 component (dihydrolipoyllysine-residue acetyltransferase): sucB (ACE1OC_29070).
  3-Methyl-2-oxobutanoic acid => 2-Methylpropanoyl-CoA. 3-Methyl-2-oxobutanoic acid + CoA + NAD+ <=> 2-Methylpropanoyl-CoA + CO2 + NADH + H+ (R01210, EC 1.2.1.25). Catalysed by 2-oxoisovalerate dehydrogenase E1 component subunit alpha: pdhA (ACE1OC_20095), pdhA (ACE1OC_20190); 2-oxoisovalerate dehydrogenase E1 component subunit beta: ACE1OC_20185; dihydrolipoyl dehydrogenase: lpdA; 2-oxoisovalerate dehydrogenase E2 component (dihydrolipoyl transacylase): ACE1OC_20085.
  (S)-3-Methyl-2-oxopentanoic acid => (S)-2-Methylbutanoyl-CoA. (S)-3-Methyl-2-oxopentanoic acid + CoA + NAD+ <=> (S)-2-Methylbutanoyl-CoA + CO2 + NADH + H+ (R03171, EC 1.2.1.25). Catalysed by 2-oxoisovalerate dehydrogenase E1 component subunit alpha: pdhA; 2-oxoisovalerate dehydrogenase E1 component subunit beta: ACE1OC_20185; dihydrolipoyl dehydrogenase: lpdA; 2-oxoisovalerate dehydrogenase E2 component (dihydrolipoyl transacylase): ACE1OC_20085.
  Oxaloacetate <=> L-Aspartate. L-Aspartate + 2-Oxoglutarate <=> Oxaloacetate + L-Glutamate (R00355, EC 2.6.1.1). Catalysed by aspartate aminotransferase: ACE1OC_03705, ACE1OC_16930.
  alpha-Isopropylmalate => (2R,3S)-3-Isopropylmalate. (2R,3S)-3-Isopropylmalate <=> alpha-Isopropylmalate (R10170, EC 4.2.1.33). Catalysed by 3-isopropylmalate/(R)-2-methylmalate dehydratase large subunit: leuC; 3-isopropylmalate/(R)-2-methylmalate dehydratase small subunit: leuD.
  4-Methyl-2-oxopentanoate => 3-Methylbutanoyl-CoA. 4-Methyl-2-oxopentanoate + CoA + NAD+ <=> 3-Methylbutanoyl-CoA + CO2 + NADH + H+ (R01651, EC 1.2.1.25). Catalysed by 2-oxoisovalerate dehydrogenase E1 component subunit alpha: pdhA; 2-oxoisovalerate dehydrogenase E1 component subunit beta: ACE1OC_20185; dihydrolipoyl dehydrogenase: lpdA; 2-oxoisovalerate dehydrogenase E2 component (dihydrolipoyl transacylase): ACE1OC_20085.
  2-(2'-Methylthio)ethylmalic acid <=> 3-(2'-Methylthio)ethylmalic acid (R08620, EC 4.2.1.170). Catalysed by 3-isopropylmalate/(R)-2-methylmalate dehydratase large subunit: leuC.
  2-(3'-Methylthio)propylmalic acid <=> 3-(3'-Methylthio)propylmalic acid (R08624, EC 4.2.1.170). Catalysed by 3-isopropylmalate/(R)-2-methylmalate dehydratase large subunit: leuC.
  2-(4'-Methylthio)butylmalic acid <=> 3-(4'-Methylthio)butylmalic acid (R08628, EC 4.2.1.170). Catalysed by 3-isopropylmalate/(R)-2-methylmalate dehydratase large subunit: leuC.
  2-(5'-Methylthio)pentylmalic acid <=> 3-(5'-Methylthio)pentylmalic acid (R08634, EC 4.2.1.170). Catalysed by 3-isopropylmalate/(R)-2-methylmalate dehydratase large subunit: leuC.
  2-(6'-Methylthio)hexylmalic acid <=> 3-(6'-Methylthio)hexylmalic acid (R08641, EC 4.2.1.170). Catalysed by 3-isopropylmalate/(R)-2-methylmalate dehydratase large subunit: leuC.
  2-(7'-Methylthio)heptylmalic acid <=> 3-(7'-Methylthio)heptylmalic acid (R08645, EC 4.2.1.170). Catalysed by 3-isopropylmalate/(R)-2-methylmalate dehydratase large subunit: leuC.

[Modules complete in this genome]
  Valine/isoleucine biosynthesis, pyruvate => valine / 2-oxobutanoate => isoleucine (M00019)
  Ornithine biosynthesis, glutamate => ornithine (M00028)
  Ectoine biosynthesis, aspartate => ectoine (M00033)
  Citrate cycle, first carbon oxidation, oxaloacetate => 2-oxoglutarate (M00010)
  Citrate cycle, second carbon oxidation, 2-oxoglutarate => oxaloacetate (M00011)
  Leucine biosynthesis, 2-oxoisovalerate => 2-oxoisocaproate (M00432)
  Pyruvate oxidation, pyruvate => acetyl-CoA (M00307)
